blankName (saracardoso/Metabolic_Models): Transport reactions (part 21 of 21)
Organism: Homo sapiens
4034 reactions and 586 genes.

3916. Transport of Sphingomyelin (D18:1/18:0) (MAR11636)
   Sm (D18:1/18:0), Sphingomyelin [cytosol] => Sm (D18:1/18:0), Sphingomyelin [extracellular] Closed in the default model.

3917. Transport of Sphingomyelin (D18:1/18:0), Vescicular (MAR11709)
   Sm (D18:1/18:0), Sphingomyelin [extracellular] => Sm (D18:1/18:0), Sphingomyelin [cytosol]
   Evidence: PMID 11581500, 10856719 Closed in the default model.

3918. Transport of Sphingomyelin (D18:1/18:0), Active (MAR11708), EC 3.6.3.44
   ATP [cytosol] + H2O [cytosol] + Sm (D18:1/18:0), Sphingomyelin [cytosol] => ADP [cytosol] + H+ [cytosol] + Pi [cytosol] + Sm (D18:1/18:0), Sphingomyelin [extracellular]
   Genes: ABCB1 or ABCC1 Closed in the default model.

3919. Transport of Sphingomyelin (D18:1/18:1) (MAR11637)
   Sm (D18:1/18:1), Sphingomyelin [cytosol] => Sm (D18:1/18:1), Sphingomyelin [extracellular] Closed in the default model.

3920. Transport of Sphingomyelin (D18:1/18:1), Vescicular (MAR11711)
   Sm (D18:1/18:1), Sphingomyelin [extracellular] => Sm (D18:1/18:1), Sphingomyelin [cytosol]
   Evidence: PMID 11581500, 10856719 Closed in the default model.

3921. Transport of Sphingomyelin (D18:1/18:1), Active (MAR11710), EC 3.6.3.44
   ATP [cytosol] + H2O [cytosol] + Sm (D18:1/18:1), Sphingomyelin [cytosol] => ADP [cytosol] + H+ [cytosol] + Pi [cytosol] + Sm (D18:1/18:1), Sphingomyelin [extracellular]
   Genes: ABCB1 or ABCC1 Closed in the default model.

3922. Transport of Sphingomyelin (D18:1/20:0) (MAR11638)
   Sm (D18:1/20:0), Sphingomyelin [cytosol] => Sm (D18:1/20:0), Sphingomyelin [extracellular] Closed in the default model.

3923. Transport of Sphingomyelin (D18:1/20:0), Vescicular (MAR11713)
   Sm (D18:1/20:0), Sphingomyelin [extracellular] => Sm (D18:1/20:0), Sphingomyelin [cytosol]
   Evidence: PMID 11581500, 10856719 Closed in the default model.

3924. Transport of Sphingomyelin (D18:1/20:0), Active (MAR11712), EC 3.6.3.44
   ATP [cytosol] + H2O [cytosol] + Sm (D18:1/20:0), Sphingomyelin [cytosol] => ADP [cytosol] + H+ [cytosol] + Pi [cytosol] + Sm (D18:1/20:0), Sphingomyelin [extracellular]
   Genes: ABCB1 or ABCC1 Closed in the default model.

3925. Transport of Sphingomyelin (D18:1/20:1) (MAR11639)
   Sm (D18:1/20:1), Sphingomyelin [cytosol] => Sm (D18:1/20:1), Sphingomyelin [extracellular] Closed in the default model.

3926. Transport of Sphingomyelin (D18:1/20:1), Vescicular (MAR11715)
   Sm (D18:1/20:1), Sphingomyelin [extracellular] => Sm (D18:1/20:1), Sphingomyelin [cytosol]
   Evidence: PMID 11581500, 10856719 Closed in the default model.

3927. Transport of Sphingomyelin (D18:1/20:1), Active (MAR11714), EC 3.6.3.44
   ATP [cytosol] + H2O [cytosol] + Sm (D18:1/20:1), Sphingomyelin [cytosol] => ADP [cytosol] + H+ [cytosol] + Pi [cytosol] + Sm (D18:1/20:1), Sphingomyelin [extracellular]
   Genes: ABCB1 or ABCC1 Closed in the default model.

3928. Transport of Sphingomyelin (D18:1/21:0) (MAR11640)
   Sm (D18:1/21:0), Sphingomyelin [cytosol] => Sm (D18:1/21:0), Sphingomyelin [extracellular] Closed in the default model.

3929. Transport of Sphingomyelin (D18:1/21:0), Vescicular (MAR11717)
   Sm (D18:1/21:0), Sphingomyelin [extracellular] => Sm (D18:1/21:0), Sphingomyelin [cytosol]
   Evidence: PMID 11581500, 10856719 Closed in the default model.

3930. Transport of Sphingomyelin (D18:1/21:0), Active (MAR11716), EC 3.6.3.44
   ATP [cytosol] + H2O [cytosol] + Sm (D18:1/21:0), Sphingomyelin [cytosol] => ADP [cytosol] + H+ [cytosol] + Pi [cytosol] + Sm (D18:1/21:0), Sphingomyelin [extracellular]
   Genes: ABCB1 or ABCC1 Closed in the default model.

3931. Transport of Sphingomyelin (D18:1/22:0) (MAR11641)
   Sm (D18:1/22:0), Sphingomyelin [cytosol] => Sm (D18:1/22:0), Sphingomyelin [extracellular] Closed in the default model.

3932. Transport of Sphingomyelin (D18:1/22:0), Vescicular Transport (MAR11719)
   Sm (D18:1/22:0), Sphingomyelin [extracellular] => Sm (D18:1/22:0), Sphingomyelin [cytosol]
   Evidence: PMID 11581500, 10856719 Closed in the default model.

3933. Transport of Sphingomyelin (D18:1/22:0), Active Transport (MAR11718), EC 3.6.3.44
   ATP [cytosol] + H2O [cytosol] + Sm (D18:1/22:0), Sphingomyelin [cytosol] => ADP [cytosol] + H+ [cytosol] + Pi [cytosol] + Sm (D18:1/22:0), Sphingomyelin [extracellular]
   Genes: ABCB1 or ABCC1 Closed in the default model.

3934. Transport of Sphingomyelin (D18:1/22:1) (MAR11642), EC 2.3.1.13
   Sm (D18:1/22:1), Sphingomyelin [cytosol] => Sm (D18:1/22:1), Sphingomyelin [extracellular] Closed in the default model.

3935. Transport of Sphingomyelin (D18:1/22:1), Vescicular (MAR11721)
   Sm (D18:1/22:1), Sphingomyelin [extracellular] => Sm (D18:1/22:1), Sphingomyelin [cytosol]
   Evidence: PMID 11581500, 10856719 Closed in the default model.

3936. Transport of Sphingomyelin (D18:1/22:1), Active (MAR11720), EC 3.6.3.44
   ATP [cytosol] + H2O [cytosol] + Sm (D18:1/22:1), Sphingomyelin [cytosol] => ADP [cytosol] + H+ [cytosol] + Pi [cytosol] + Sm (D18:1/22:1), Sphingomyelin [extracellular]
   Genes: ABCB1 or ABCC1 Closed in the default model.

3937. Transport of Sphingomyelin (D18:1/23:0) (MAR11643)
   Sm (D18:1/23:0), Sphingomyelin [cytosol] => Sm (D18:1/23:0), Sphingomyelin [extracellular] Closed in the default model.

3938. Transport of Sphingomyelin (D18:1/23:0), Vescicular (MAR11723)
   Sm (D18:1/23:0), Sphingomyelin [extracellular] => Sm (D18:1/23:0), Sphingomyelin [cytosol]
   Evidence: PMID 11581500, 10856719 Closed in the default model.

3939. Transport of Sphingomyelin (D18:1/23:0), Active (MAR11722), EC 3.6.3.44
   ATP [cytosol] + H2O [cytosol] + Sm (D18:1/23:0), Sphingomyelin [cytosol] => ADP [cytosol] + H+ [cytosol] + Pi [cytosol] + Sm (D18:1/23:0), Sphingomyelin [extracellular]
   Genes: ABCB1 or ABCC1 Closed in the default model.

3940. Transport of Sphingomyelin (D18:0/24:0) (MAR11644)
   Sm (D18:0/24:0), Sphingomyelin [cytosol] => Sm (D18:0/24:0), Sphingomyelin [extracellular] Closed in the default model.

3941. Transport of Sphingomyelin (D18:0/24:0), Vescicular Transport (MAR11725)
   Sm (D18:0/24:0), Sphingomyelin [extracellular] => Sm (D18:0/24:0), Sphingomyelin [cytosol]
   Evidence: PMID 11581500, 10856719 Closed in the default model.

3942. Transport of Sphingomyelin (D18:0/24:0), Active Transport (MAR11724), EC 3.6.3.44
   ATP [cytosol] + H2O [cytosol] + Sm (D18:0/24:0), Sphingomyelin [cytosol] => ADP [cytosol] + H+ [cytosol] + Pi [cytosol] + Sm (D18:0/24:0), Sphingomyelin [extracellular]
   Genes: ABCB1 or ABCC1 Closed in the default model.

3943. Transport of Sphingomyelin (D18:0/25:0) (MAR11645)
   Sm (D18:0/25:0), Sphingomyelin [cytosol] => Sm (D18:0/25:0), Sphingomyelin [extracellular] Closed in the default model.

3944. Transport of Sphingomyelin (D18:0/25:0), Vescicular Transport (MAR11727)
   Sm (D18:0/25:0), Sphingomyelin [extracellular] => Sm (D18:0/25:0), Sphingomyelin [cytosol]
   Evidence: PMID 11581500, 10856719 Closed in the default model.

3945. Transport of Sphingomyelin (D18:0/25:0), Active Transport (MAR11726), EC 3.6.3.44
   ATP [cytosol] + H2O [cytosol] + Sm (D18:0/25:0), Sphingomyelin [cytosol] => ADP [cytosol] + H+ [cytosol] + Pi [cytosol] + Sm (D18:0/25:0), Sphingomyelin [extracellular]
   Genes: ABCB1 or ABCC1 Closed in the default model.

3946. Transport of 2-Hydroxy-Isocaproate, Extracellular, Uptake (MAR11728), EC 3.6.3.44
   2-Hydroxy-Isocaproate [extracellular] => 2-Hydroxy-Isocaproate [cytosol] Closed in the default model.

3947. Transport of 2-Hydroxy-Isocaproate, Extracellular, Secretion (MAR11729)
   2-Hydroxy-Isocaproate [cytosol] => 2-Hydroxy-Isocaproate [extracellular] Closed in the default model.

3948. Facilitated Diffusion via Aquaporin into Extracellular Space (MAR11775), EC 3.6.3.44
   methylamine [cytosol] <=> methylamine [extracellular]
   Genes: AQP8
   Evidence: PMID 15948717

3949. Transport via Proton Antiport (Ammonium Transporter Rh Type C Or Type B) into Extracellular Space (MAR11803)
   H+ [cytosol] + methylamine [extracellular] => H+ [extracellular] + methylamine [cytosol]
   Genes: RHBG or RHCG Closed in the default model.

3950. Uptake via Octn2 Transporter into Extracellular Space (MAR11808)
   Na+ [extracellular] + hexadecenoylcarnitine(9) [extracellular] => hexadecenoylcarnitine(9) [cytosol] + Na+ [cytosol]
   Genes: SLC1A5 or SLC22A5
   Evidence: PMID 9685390, 11306651 Closed in the default model.

3951. Passive Diffusion into Extracellular Space (MAR11948)
   hexadecenoylcarnitine(9) [cytosol] <=> hexadecenoylcarnitine(9) [extracellular]
   Evidence: PMID 26037250

3952. Transport As Vitamin D (MAR11815)
   calcitriol [extracellular] => calcitriol [cytosol]
   Genes: NPC1L1 or SCARB1 or CD36 Closed in the default model.

3953. Assumed Passive Diffusion into Extracellular Space (MAR11964)
   calcitriol [cytosol] => calcitriol [extracellular]

3954. Transport of Apo B, Extracellular (MAR11986)
   apoB100 [cytosol] => apoB100 [extracellular] Closed in the default model.

3955. Transport of Apo B, Extracellular (MAR11988)
   apoB100 [extracellular] => apoB100 [cytosol] Closed in the default model.

3956. Transport of Apo C1, Extracellular (MAR11989)
   apoC1 [cytosol] => apoC1 [extracellular]

3957. Transport of Apo C1, Extracellular (MAR11991)
   apoC1 [extracellular] => apoC1 [cytosol] Closed in the default model.

3958. Transport of Apo C2, Extracellular (MAR11992)
   apoC2 [cytosol] => apoC2 [extracellular] Closed in the default model.

3959. Transport of Apo C2, Extracellular (MAR11994)
   apoC2 [extracellular] => apoC2 [cytosol] Closed in the default model.

3960. Transport of Apo C3, Extracellular (MAR11995)
   apoC3 [cytosol] => apoC3 [extracellular] Closed in the default model.

3961. Transport of Apo C3, Extracellular (MAR11997)
   apoC3 [extracellular] => apoC3 [cytosol] Closed in the default model.

3962. Transport of Apo E, Extracellular (MAR11998)
   apoE [cytosol] => apoE [extracellular] Closed in the default model.

3963. Transport of Apo E, Extracellular (MAR12000)
   apoE [extracellular] => apoE [cytosol] Closed in the default model.

3964. 12-Dehydrocholic acid ABC bile acid transporter (MAR12142)
   ATP [cytosol] + H2O [cytosol] + 12-Dehydrocholic acid; 12-Oxodeoxycholic acid; 12oxo-3alpha,7alpha-Dihydroxy-5beta-cholan-24-oic acid [cytosol] => ADP [cytosol] + H+ [cytosol] + Pi [cytosol] + 12-Dehydrocholic acid; 12-Oxodeoxycholic acid; 12oxo-3alpha,7alpha-Dihydroxy-5beta-cholan-24-oic acid [extracellular]
   Genes: ABCC2 or ABCB11 or ABCC3 or ABCC4
   Evidence: PMID 25210150, 26579438, 23506869 Closed in the default model.

3965. 12-Dehydrocholic acid transport via bicarbonate countertransport (MAR12143)
   HCO3- [cytosol] + 12-Dehydrocholic acid; 12-Oxodeoxycholic acid; 12oxo-3alpha,7alpha-Dihydroxy-5beta-cholan-24-oic acid [extracellular] => HCO3- [extracellular] + 12-Dehydrocholic acid; 12-Oxodeoxycholic acid; 12oxo-3alpha,7alpha-Dihydroxy-5beta-cholan-24-oic acid [cytosol]
   Genes: SLCO1B3 or SLCO1B1 or SLC51A or SLC51B
   Evidence: PMID 25210150, 26579438 Closed in the default model.

3966. 12-Dehydrocholic acid transport via sodium cotransport (MAR12144)
   2 Na+ [extracellular] + 12-Dehydrocholic acid; 12-Oxodeoxycholic acid; 12oxo-3alpha,7alpha-Dihydroxy-5beta-cholan-24-oic acid [extracellular] => 2 Na+ [cytosol] + 12-Dehydrocholic acid; 12-Oxodeoxycholic acid; 12oxo-3alpha,7alpha-Dihydroxy-5beta-cholan-24-oic acid [cytosol]
   Genes: SLC10A1 or SLC10A2
   Evidence: PMID 25210150, 26579438 Closed in the default model.

3967. 3-Dehydrochenodeoxycholic acid ABC bile acid transporter (MAR12147)
   ATP [cytosol] + H2O [cytosol] + 3-Dehydrochenodeoxychollyc acid; 7oxo-3alpha-hydroxy-5beta-cholan-24-oic acid [cytosol] => ADP [cytosol] + H+ [cytosol] + Pi [cytosol] + 3-Dehydrochenodeoxychollyc acid; 7oxo-3alpha-hydroxy-5beta-cholan-24-oic acid [extracellular]
   Genes: ABCC2 or ABCB11 or ABCC3 or ABCC4
   Evidence: PMID 25210150, 26579438, 23506869 Closed in the default model.

3968. 3-Dehydrochenodeoxycholic acid transport via bicarbonate countertransport (MAR12148)
   HCO3- [cytosol] + 3-Dehydrochenodeoxychollyc acid; 7oxo-3alpha-hydroxy-5beta-cholan-24-oic acid [extracellular] => HCO3- [extracellular] + 3-Dehydrochenodeoxychollyc acid; 7oxo-3alpha-hydroxy-5beta-cholan-24-oic acid [cytosol]
   Genes: SLCO1B3 or SLCO1B1 or SLC51A or SLC51B
   Evidence: PMID 25210150, 26579438 Closed in the default model.

3969. 3-Dehydrochenodeoxycholic acid transport via sodium cotransport (MAR12149)
   2 Na+ [extracellular] + 3-Dehydrochenodeoxychollyc acid; 7oxo-3alpha-hydroxy-5beta-cholan-24-oic acid [extracellular] => 2 Na+ [cytosol] + 3-Dehydrochenodeoxychollyc acid; 7oxo-3alpha-hydroxy-5beta-cholan-24-oic acid [cytosol]
   Genes: SLC10A1 or SLC10A2
   Evidence: PMID 25210150, 26579438 Closed in the default model.

3970. 3-Dehydrocholic acid  ABC bile acid transporter (MAR12150)
   ATP [cytosol] + H2O [cytosol] + 3-Dehydrocholic acid; 3oxo-7alpha,12alpha-Dihydroxy-5beta-cholan-24-oic acid [cytosol] => ADP [cytosol] + H+ [cytosol] + Pi [cytosol] + 3-Dehydrocholic acid; 3oxo-7alpha,12alpha-Dihydroxy-5beta-cholan-24-oic acid [extracellular]
   Genes: ABCC2 or ABCB11 or ABCC3 or ABCC4
   Evidence: PMID 25210150, 26579438, 23506869 Closed in the default model.

3971. 3-Dehydrocholic acid  transport via bicarbonate countertransport (MAR12151)
   HCO3- [cytosol] + 3-Dehydrocholic acid; 3oxo-7alpha,12alpha-Dihydroxy-5beta-cholan-24-oic acid [extracellular] => HCO3- [extracellular] + 3-Dehydrocholic acid; 3oxo-7alpha,12alpha-Dihydroxy-5beta-cholan-24-oic acid [cytosol]
   Genes: SLCO1B3 or SLCO1B1 or SLC51A or SLC51B
   Evidence: PMID 25210150, 26579438 Closed in the default model.

3972. 3-Dehydrocholic acid  transport via sodium cotransport (MAR12152)
   2 Na+ [extracellular] + 3-Dehydrocholic acid; 3oxo-7alpha,12alpha-Dihydroxy-5beta-cholan-24-oic acid [extracellular] => 2 Na+ [cytosol] + 3-Dehydrocholic acid; 3oxo-7alpha,12alpha-Dihydroxy-5beta-cholan-24-oic acid [cytosol]
   Genes: SLC10A1 or SLC10A2
   Evidence: PMID 25210150, 26579438 Closed in the default model.

3973. 3-dehydro-deoxycholic acid ABC bile acid transporter (MAR12153)
   ATP [cytosol] + H2O [cytosol] + 3-dehydro-Deoxycholate [cytosol] => ADP [cytosol] + H+ [cytosol] + Pi [cytosol] + 3-dehydro-Deoxycholate [extracellular]
   Genes: ABCC2 or ABCB11 or ABCC3
   Evidence: PMID 25210150, 26579438 Closed in the default model.

3974. 3-dehydro-deoxycholic acid transport via bicarbonate countertransport (MAR12155)
   HCO3- [cytosol] + 3-dehydro-Deoxycholate [extracellular] => HCO3- [extracellular] + 3-dehydro-Deoxycholate [cytosol]
   Genes: SLCO1B3 or SLCO1B1 or SLC51A or SLC51B
   Evidence: PMID 25210150, 26579438 Closed in the default model.

3975. 3-dehydro-deoxycholic acid transport via sodium cotransport (MAR12156)
   2 Na+ [extracellular] + 3-dehydro-Deoxycholate [extracellular] => 2 Na+ [cytosol] + 3-dehydro-Deoxycholate [cytosol]
   Genes: SLC10A1 or SLC10A2
   Evidence: PMID 25210150, 26579438 Closed in the default model.

3976. 3-dehydro-lithocholic acid ABC bile acid transporter (MAR12157)
   ATP [cytosol] + H2O [cytosol] + 3-dehydro-Lithocholate [cytosol] => ADP [cytosol] + H+ [cytosol] + Pi [cytosol] + 3-dehydro-Lithocholate [extracellular]
   Genes: ABCC2 or ABCB11 or ABCC3
   Evidence: PMID 25210150, 26579438 Closed in the default model.

3977. 3-dehydro-lithocholic acid transport via bicarbonate countertransport (MAR12159)
   HCO3- [cytosol] + 3-dehydro-Lithocholate [extracellular] => HCO3- [extracellular] + 3-dehydro-Lithocholate [cytosol]
   Genes: SLCO1B3 or SLCO1B1 or SLC51A or SLC51B
   Evidence: PMID 25210150, 26579438 Closed in the default model.

3978. 3-dehydro-lithocholic acid transport via sodium cotransport (MAR12160)
   2 Na+ [extracellular] + 3-dehydro-Lithocholate [extracellular] => 2 Na+ [cytosol] + 3-dehydro-Lithocholate [cytosol]
   Genes: SLC10A1 or SLC10A2
   Evidence: PMID 25210150, 26579438 Closed in the default model.

3979. 7-Dehydrochenodeoxycholic acid ABC bile acid transporter (MAR12161)
   ATP [cytosol] + H2O [cytosol] + 7-Dehydrochenodeoxycholic acid; 7oxo-3alpha-hydroxy-5beta-cholan-24-oic acid [cytosol] => ADP [cytosol] + H+ [cytosol] + Pi [cytosol] + 7-Dehydrochenodeoxycholic acid; 7oxo-3alpha-hydroxy-5beta-cholan-24-oic acid [extracellular]
   Genes: ABCC2 or ABCB11 or ABCC3 or ABCC4
   Evidence: PMID 25210150, 26579438, 23506869 Closed in the default model.

3980. 7-Dehydrochenodeoxycholic acid transport via bicarbonate countertransport (MAR12162)
   HCO3- [cytosol] + 7-Dehydrochenodeoxycholic acid; 7oxo-3alpha-hydroxy-5beta-cholan-24-oic acid [extracellular] => HCO3- [extracellular] + 7-Dehydrochenodeoxycholic acid; 7oxo-3alpha-hydroxy-5beta-cholan-24-oic acid [cytosol]
   Genes: SLCO1B3 or SLCO1B1 or SLC51A or SLC51B
   Evidence: PMID 25210150, 26579438 Closed in the default model.

3981. 7-Dehydrochenodeoxycholic acid transport via sodium cotransport (MAR12163)
   2 Na+ [extracellular] + 7-Dehydrochenodeoxycholic acid; 7oxo-3alpha-hydroxy-5beta-cholan-24-oic acid [extracellular] => 2 Na+ [cytosol] + 7-Dehydrochenodeoxycholic acid; 7oxo-3alpha-hydroxy-5beta-cholan-24-oic acid [cytosol]
   Genes: SLC10A1 or SLC10A2
   Evidence: PMID 25210150, 26579438 Closed in the default model.

3982. 7-Dehydrocholic acid ABC bile acid transporter (MAR12164)
   ATP [cytosol] + H2O [cytosol] + 7-Dehydrocholic acid; 7-Oxodeoxycholic acid; 7oxo-3alpha,12alpha-Dihydroxy-5beta-cholan-24-oic acid [cytosol] => ADP [cytosol] + H+ [cytosol] + Pi [cytosol] + 7-Dehydrocholic acid; 7-Oxodeoxycholic acid; 7oxo-3alpha,12alpha-Dihydroxy-5beta-cholan-24-oic acid [extracellular]
   Genes: ABCC2 or ABCB11 or ABCC3 or ABCC4
   Evidence: PMID 25210150, 26579438, 23506869 Closed in the default model.

3983. 7-Dehydrocholic acid transport via bicarbonate countertransport (MAR12165)
   HCO3- [cytosol] + 7-Dehydrocholic acid; 7-Oxodeoxycholic acid; 7oxo-3alpha,12alpha-Dihydroxy-5beta-cholan-24-oic acid [extracellular] => HCO3- [extracellular] + 7-Dehydrocholic acid; 7-Oxodeoxycholic acid; 7oxo-3alpha,12alpha-Dihydroxy-5beta-cholan-24-oic acid [cytosol]
   Genes: SLCO1B3 or SLCO1B1 or SLC51A or SLC51B
   Evidence: PMID 25210150, 26579438 Closed in the default model.

3984. 7-Dehydrocholic acid transport via sodium cotransport (MAR12166)
   2 Na+ [extracellular] + 7-Dehydrocholic acid; 7-Oxodeoxycholic acid; 7oxo-3alpha,12alpha-Dihydroxy-5beta-cholan-24-oic acid [extracellular] => 2 Na+ [cytosol] + 7-Dehydrocholic acid; 7-Oxodeoxycholic acid; 7oxo-3alpha,12alpha-Dihydroxy-5beta-cholan-24-oic acid [cytosol]
   Genes: SLC10A1 or SLC10A2
   Evidence: PMID 25210150, 26579438 Closed in the default model.

3985. Cholic acid 3-sulfate ABC bile acid transporter (MAR12171)
   ATP [cytosol] + H2O [cytosol] + Cholic acid 3-sulfate [cytosol] => ADP [cytosol] + H+ [cytosol] + Pi [cytosol] + Cholic acid 3-sulfate [extracellular]
   Genes: ABCC2 or ABCC3 or ABCG2 or ABCC4
   Evidence: PMID 19131563, 25210150 Closed in the default model.

3986. Cholic acid 3-sulfate transport via bicarbonate countertransport (MAR12172)
   HCO3- [cytosol] + Cholic acid 3-sulfate [extracellular] => HCO3- [extracellular] + Cholic acid 3-sulfate [cytosol]
   Genes: SLCO1B3 or SLCO1B1
   Evidence: PMID 19131563 Closed in the default model.

3987. Coprostanol ABC bile acid transporter (MAR12184)
   ATP [cytosol] + H2O [cytosol] + Coprostanol [cytosol] => ADP [cytosol] + H+ [cytosol] + Pi [cytosol] + Coprostanol [extracellular]
   Genes: ABCC2 or ABCB11 or ABCC3 or ABCC4
   Evidence: PMID 25210150, 26579438, 23506869 Closed in the default model.

3988. Coprostanol transport via bicarbonate countertransport (MAR12185)
   HCO3- [cytosol] + Coprostanol [extracellular] => HCO3- [extracellular] + Coprostanol [cytosol]
   Genes: SLCO1B3 or SLCO1B1 or SLC51A or SLC51B
   Evidence: PMID 25210150, 26579438 Closed in the default model.

3989. Coprostanol transport via sodium cotransport (MAR12186)
   2 Na+ [extracellular] + Coprostanol [extracellular] => 2 Na+ [cytosol] + Coprostanol [cytosol]
   Genes: SLC10A1 or SLC10A2
   Evidence: PMID 25210150, 26579438 Closed in the default model.

3990. Deoxycholic acid 3-sulfate ABC bile acid transporter (MAR12195)
   ATP [cytosol] + H2O [cytosol] + Deoxycholic acid 3-sulfate [cytosol] => ADP [cytosol] + H+ [cytosol] + Pi [cytosol] + Deoxycholic acid 3-sulfate [extracellular]
   Genes: ABCC2 or ABCC3 or ABCG2 or ABCC4
   Evidence: PMID 19131563, 25210150 Closed in the default model.

3991. Deoxycholic acid 3-sulfate transport via bicarbonate countertransport (MAR12196)
   HCO3- [cytosol] + Deoxycholic acid 3-sulfate [extracellular] => HCO3- [extracellular] + Deoxycholic acid 3-sulfate [cytosol]
   Genes: SLCO1B3 or SLCO1B1
   Evidence: PMID 19131563 Closed in the default model.

3992. Glycocholic acid 3-sulfate ABC bile acid transporter (MAR12234)
   ATP [cytosol] + H2O [cytosol] + Glycocholic acid 3-sulfate [cytosol] => ADP [cytosol] + H+ [cytosol] + Pi [cytosol] + Glycocholic acid 3-sulfate [extracellular]
   Genes: ABCC2 or ABCC3 or ABCG2 or ABCC4
   Evidence: PMID 19131563, 25210150 Closed in the default model.

3993. Glycocholic acid 3-sulfate transport via bicarbonate countertransport (MAR12235)
   HCO3- [cytosol] + Glycocholic acid 3-sulfate [extracellular] => HCO3- [extracellular] + Glycocholic acid 3-sulfate [cytosol]
   Genes: SLCO1B3 or SLCO1B1
   Evidence: PMID 19131563 Closed in the default model.

3994. Glycochenodeoxycholic acid 3-sulfate ABC bile acid transporter (MAR12237)
   ATP [cytosol] + H2O [cytosol] + Glycochenodeoxycholic acid 3-sulfate [cytosol] => ADP [cytosol] + H+ [cytosol] + Pi [cytosol] + Glycochenodeoxycholic acid 3-sulfate [extracellular]
   Genes: ABCC2 or ABCC3 or ABCG2 or ABCC4
   Evidence: PMID 19131563, 25210150 Closed in the default model.

3995. Glycochenodeoxycholic acid 3-sulfate via bicarbonate countertransport (MAR12238)
   HCO3- [cytosol] + Glycochenodeoxycholic acid 3-sulfate [extracellular] => HCO3- [extracellular] + Glycochenodeoxycholic acid 3-sulfate [cytosol]
   Genes: SLCO1B3 or SLCO1B1
   Evidence: PMID 19131563 Closed in the default model.

3996. Glycodeoxycholic acid 3-sulfate ABC bile acid transporter (MAR12240)
   ATP [cytosol] + H2O [cytosol] + Glycodeoxycholic acid 3-sulfate [cytosol] => ADP [cytosol] + H+ [cytosol] + Pi [cytosol] + Glycodeoxycholic acid 3-sulfate [extracellular]
   Genes: ABCC2 or ABCC3 or ABCG2 or ABCC4
   Evidence: PMID 19131563, 25210150 Closed in the default model.

3997. Glycodeoxycholic acid 3-sulfate via bicarbonate countertransport (MAR12241)
   HCO3- [cytosol] + Glycodeoxycholic acid 3-sulfate [extracellular] => HCO3- [extracellular] + Glycodeoxycholic acid 3-sulfate [cytosol]
   Genes: SLCO1B3 or SLCO1B1
   Evidence: PMID 19131563 Closed in the default model.

3998. Glycoursodeoxycholic acid 3-sulfate ABC bile acid transporter (MAR12243)
   ATP [cytosol] + H2O [cytosol] + Glycoursodeoxycholic acid 3-sulfate [cytosol] => ADP [cytosol] + H+ [cytosol] + Pi [cytosol] + Glycoursodeoxycholic acid 3-sulfate [extracellular]
   Genes: ABCC2 or ABCC3 or ABCG2 or ABCC4
   Evidence: PMID 19131563, 25210150 Closed in the default model.

3999. Glycoursodeoxycholic acid 3-sulfate via bicarbonate countertransport (MAR12244)
   HCO3- [cytosol] + Glycoursodeoxycholic acid 3-sulfate [extracellular] => HCO3- [extracellular] + Glycoursodeoxycholic acid 3-sulfate [cytosol]
   Genes: SLCO1B3 or SLCO1B1
   Evidence: PMID 19131563 Closed in the default model.

4000. hyocholic acid ABC bile acid transporter (MAR12262)
   ATP [cytosol] + H2O [cytosol] + Hyocholic acid; gamma-Muricholate [cytosol] => ADP [cytosol] + H+ [cytosol] + Pi [cytosol] + Hyocholic acid; gamma-Muricholate [extracellular]
   Genes: ABCC2 or ABCB11 or ABCC3
   Evidence: PMID 25210150, 26579438 Closed in the default model.

4001. hyocholic acid transport via bicarbonate countertransport (MAR12263)
   HCO3- [cytosol] + Hyocholic acid; gamma-Muricholate [extracellular] => HCO3- [extracellular] + Hyocholic acid; gamma-Muricholate [cytosol]
   Genes: SLCO1B3 or SLCO1B1 or SLC51A or SLC51B
   Evidence: PMID 25210150, 26579438 Closed in the default model.

4002. Bile salt transport (hyocholic acid) (MAR12265)
   Hyocholic acid; gamma-Muricholate [cytosol] => Hyocholic acid; gamma-Muricholate [endoplasmic reticulum]
   Evidence: PMID 15975683 Closed in the default model.

4003. hyocholic acid transport via sodium cotransport (MAR12264)
   2 Na+ [extracellular] + Hyocholic acid; gamma-Muricholate [extracellular] => 2 Na+ [cytosol] + Hyocholic acid; gamma-Muricholate [cytosol]
   Genes: SLC10A1 or SLC10A2
   Evidence: PMID 25210150, 26579438 Closed in the default model.

4004. Isochenodeoxycholic acid ABC bile acid transporter (MAR12266)
   ATP [cytosol] + H2O [cytosol] + Isochenodeoxycholic acid; 3beta,7alpha-Dihydroxy-5beta-cholanic acid [cytosol] => ADP [cytosol] + H+ [cytosol] + Pi [cytosol] + Isochenodeoxycholic acid; 3beta,7alpha-Dihydroxy-5beta-cholanic acid [extracellular]
   Genes: ABCC2 or ABCB11 or ABCC3 or ABCC4
   Evidence: PMID 25210150, 26579438, 23506869 Closed in the default model.

4005. Isochenodeoxycholic acid transport via bicarbonate countertransport (MAR12267)
   HCO3- [cytosol] + Isochenodeoxycholic acid; 3beta,7alpha-Dihydroxy-5beta-cholanic acid [extracellular] => HCO3- [extracellular] + Isochenodeoxycholic acid; 3beta,7alpha-Dihydroxy-5beta-cholanic acid [cytosol]
   Genes: SLCO1B3 or SLCO1B1 or SLC51A or SLC51B
   Evidence: PMID 25210150, 26579438 Closed in the default model.

4006. Isochenodeoxycholic acid transport via sodium cotransport (MAR12268)
   2 Na+ [extracellular] + Isochenodeoxycholic acid; 3beta,7alpha-Dihydroxy-5beta-cholanic acid [extracellular] => 2 Na+ [cytosol] + Isochenodeoxycholic acid; 3beta,7alpha-Dihydroxy-5beta-cholanic acid [cytosol]
   Genes: SLC10A1 or SLC10A2
   Evidence: PMID 25210150, 26579438 Closed in the default model.

4007. Isocholic acid ABC bile acid transporter (MAR12269)
   ATP [cytosol] + H2O [cytosol] + Isochenodeoxycholic acid; 3beta,7alpha,12alpha-Trihydroxy-5beta-cholanic acid [cytosol] => ADP [cytosol] + H+ [cytosol] + Pi [cytosol] + Isochenodeoxycholic acid; 3beta,7alpha,12alpha-Trihydroxy-5beta-cholanic acid [extracellular]
   Genes: ABCC2 or ABCB11 or ABCC3 or ABCC4
   Evidence: PMID 25210150, 26579438, 23506869 Closed in the default model.

4008. Isocholic acid transport via bicarbonate countertransport (MAR12270)
   HCO3- [cytosol] + Isochenodeoxycholic acid; 3beta,7alpha,12alpha-Trihydroxy-5beta-cholanic acid [extracellular] => HCO3- [extracellular] + Isochenodeoxycholic acid; 3beta,7alpha,12alpha-Trihydroxy-5beta-cholanic acid [cytosol]
   Genes: SLCO1B3 or SLCO1B1 or SLC51A or SLC51B
   Evidence: PMID 25210150, 26579438 Closed in the default model.

4009. Isocholic acid transport via sodium cotransport (MAR12271)
   2 Na+ [extracellular] + Isochenodeoxycholic acid; 3beta,7alpha,12alpha-Trihydroxy-5beta-cholanic acid [extracellular] => 2 Na+ [cytosol] + Isochenodeoxycholic acid; 3beta,7alpha,12alpha-Trihydroxy-5beta-cholanic acid [cytosol]
   Genes: SLC10A1 or SLC10A2
   Evidence: PMID 25210150, 26579438 Closed in the default model.

4010. Lithocholic acid 3-sulfate ABC bile acid transporter (MAR12280)
   ATP [cytosol] + H2O [cytosol] + Lithocholic acid 3-sulfate [cytosol] => ADP [cytosol] + H+ [cytosol] + Pi [cytosol] + Lithocholic acid 3-sulfate [extracellular]
   Genes: ABCC2 or ABCC3 or ABCG2 or ABCC4
   Evidence: PMID 19131563, 25210150 Closed in the default model.

4011. Lithocholic acid 3-sulfate transport via bicarbonate countertransport (MAR12281)
   HCO3- [cytosol] + Lithocholic acid 3-sulfate [extracellular] => HCO3- [extracellular] + Lithocholic acid 3-sulfate [cytosol]
   Genes: SLCO1B3 or SLCO1B1
   Evidence: PMID 19131563 Closed in the default model.

4012. Taurocholic acid 3-sulfate ABC bile acid transporter (MAR12284)
   ATP [cytosol] + H2O [cytosol] + Taurocholic acid 3-sulfate [cytosol] => ADP [cytosol] + H+ [cytosol] + Pi [cytosol] + Taurocholic acid 3-sulfate [extracellular]
   Genes: ABCC2 or ABCC3 or ABCG2 or ABCC4
   Evidence: PMID 19131563, 25210150 Closed in the default model.

4013. Taurocholic acid 3-sulfate transport via bicarbonate countertransport (MAR12285)
   HCO3- [cytosol] + Taurocholic acid 3-sulfate [extracellular] => HCO3- [extracellular] + Taurocholic acid 3-sulfate [cytosol]
   Genes: SLCO1B3 or SLCO1B1
   Evidence: PMID 19131563 Closed in the default model.

4014. Taurochenodeoxycholic acid 3-sulfate ABC bile acid transporter (MAR12287)
   ATP [cytosol] + H2O [cytosol] + Taurochenodeoxycholic acid 3-sulfate [cytosol] => ADP [cytosol] + H+ [cytosol] + Pi [cytosol] + Taurochenodeoxycholic acid 3-sulfate [extracellular]
   Genes: ABCC2 or ABCC3 or ABCG2 or ABCC4
   Evidence: PMID 19131563, 25210150 Closed in the default model.

4015. Taurochenodeoxycholic acid 3-sulfate transport via bicarbonate countertransport (MAR12288)
   HCO3- [cytosol] + Taurochenodeoxycholic acid 3-sulfate [extracellular] => HCO3- [extracellular] + Taurochenodeoxycholic acid 3-sulfate [cytosol]
   Genes: SLCO1B3 or SLCO1B1
   Evidence: PMID 19131563 Closed in the default model.

4016. Taurodeoxycholic acid 3-sulfate ABC bile acid transporter (MAR12291)
   ATP [cytosol] + H2O [cytosol] + Taurodeoxycholic acid 3-sulfate [cytosol] => ADP [cytosol] + H+ [cytosol] + Pi [cytosol] + Taurodeoxycholic acid 3-sulfate [extracellular]
   Genes: ABCC2 or ABCC3 or ABCG2 or ABCC4
   Evidence: PMID 19131563, 25210150 Closed in the default model.

4017. Taurodeoxycholic acid 3-sulfate transport via bicarbonate countertransport (MAR12292)
   HCO3- [cytosol] + Taurodeoxycholic acid 3-sulfate [extracellular] => HCO3- [extracellular] + Taurodeoxycholic acid 3-sulfate [cytosol]
   Genes: SLCO1B3 or SLCO1B1
   Evidence: PMID 19131563 Closed in the default model.

4018. taurohyocholic acid ABC bile acid transporter (MAR12294)
   ATP [cytosol] + H2O [cytosol] + Taurohyocholic acid; N-(3alpha,6alpha,7alpha-Trihydroxy-5beta-cholan-24-oyl)taurine [cytosol] => ADP [cytosol] + H+ [cytosol] + Pi [cytosol] + Taurohyocholic acid; N-(3alpha,6alpha,7alpha-Trihydroxy-5beta-cholan-24-oyl)taurine [extracellular]
   Genes: ABCC2 or ABCB11 or ABCC3
   Evidence: PMID 25210150, 26579438 Closed in the default model.

4019. taurohyocholic acid transport via bicarbonate countertransport (MAR12295)
   HCO3- [cytosol] + Taurohyocholic acid; N-(3alpha,6alpha,7alpha-Trihydroxy-5beta-cholan-24-oyl)taurine [extracellular] => HCO3- [extracellular] + Taurohyocholic acid; N-(3alpha,6alpha,7alpha-Trihydroxy-5beta-cholan-24-oyl)taurine [cytosol]
   Genes: SLCO1B3 or SLCO1B1 or SLC51A or SLC51B
   Evidence: PMID 25210150, 26579438 Closed in the default model.

4020. taurohyocholic acid transport via sodium cotransport (MAR12296)
   2 Na+ [extracellular] + Taurohyocholic acid; N-(3alpha,6alpha,7alpha-Trihydroxy-5beta-cholan-24-oyl)taurine [extracellular] => 2 Na+ [cytosol] + Taurohyocholic acid; N-(3alpha,6alpha,7alpha-Trihydroxy-5beta-cholan-24-oyl)taurine [cytosol]
   Genes: SLC10A1 or SLC10A2
   Evidence: PMID 25210150, 26579438 Closed in the default model.

4021. Tauroursodeoxycholic acid 3-sulfate ABC bile acid transporter (MAR12297)
   ATP [cytosol] + H2O [cytosol] + Tauroursodeoxycholic acid 3-sulfate [cytosol] => ADP [cytosol] + H+ [cytosol] + Pi [cytosol] + Tauroursodeoxycholic acid 3-sulfate [extracellular]
   Genes: ABCC2 or ABCC3 or ABCG2 or ABCC4
   Evidence: PMID 19131563, 25210150 Closed in the default model.

4022. Tauroursodeoxycholic acid 3-sulfate transport via bicarbonate countertransport (MAR12298)
   HCO3- [cytosol] + Tauroursodeoxycholic acid 3-sulfate [extracellular] => HCO3- [extracellular] + Tauroursodeoxycholic acid 3-sulfate [cytosol]
   Genes: SLCO1B3 or SLCO1B1
   Evidence: PMID 19131563 Closed in the default model.

4023. Ursocholic acid ABC bile acid transporter (MAR12300)
   ATP [cytosol] + H2O [cytosol] + Ursocholic acid; 3alpha,7beta,12alpha-Trihydroxy-5beta-cholan-24-oic acid; 3alpha,7beta,12alpha-Trihydroxy-5beta-cholanic acid; 7beta-Hydroxyisocholic acid; 7-Epicholic acid [cytosol] => ADP [cytosol] + H+ [cytosol] + Pi [cytosol] + Ursocholic acid; 3alpha,7beta,12alpha-Trihydroxy-5beta-cholan-24-oic acid; 3alpha,7beta,12alpha-Trihydroxy-5beta-cholanic acid; 7beta-Hydroxyisocholic acid; 7-Epicholic acid [extracellular]
   Genes: ABCC2 or ABCB11 or ABCC3 or ABCC4
   Evidence: PMID 25210150, 26579438, 23506869 Closed in the default model.

4024. Ursocholic acid transport via bicarbonate countertransport (MAR12301)
   HCO3- [cytosol] + Ursocholic acid; 3alpha,7beta,12alpha-Trihydroxy-5beta-cholan-24-oic acid; 3alpha,7beta,12alpha-Trihydroxy-5beta-cholanic acid; 7beta-Hydroxyisocholic acid; 7-Epicholic acid [extracellular] => HCO3- [extracellular] + Ursocholic acid; 3alpha,7beta,12alpha-Trihydroxy-5beta-cholan-24-oic acid; 3alpha,7beta,12alpha-Trihydroxy-5beta-cholanic acid; 7beta-Hydroxyisocholic acid; 7-Epicholic acid [cytosol]
   Genes: SLCO1B3 or SLCO1B1 or SLC51A or SLC51B
   Evidence: PMID 25210150, 26579438 Closed in the default model.

4025. Ursocholic acid transport via sodium cotransport (MAR12302)
   2 Na+ [extracellular] + Ursocholic acid; 3alpha,7beta,12alpha-Trihydroxy-5beta-cholan-24-oic acid; 3alpha,7beta,12alpha-Trihydroxy-5beta-cholanic acid; 7beta-Hydroxyisocholic acid; 7-Epicholic acid [extracellular] => 2 Na+ [cytosol] + Ursocholic acid; 3alpha,7beta,12alpha-Trihydroxy-5beta-cholan-24-oic acid; 3alpha,7beta,12alpha-Trihydroxy-5beta-cholanic acid; 7beta-Hydroxyisocholic acid; 7-Epicholic acid [cytosol]
   Genes: SLC10A1 or SLC10A2
   Evidence: PMID 25210150, 26579438 Closed in the default model.

4026. MAR10082
   ATP [cytosol] + H2O [cytosol] + omega-muricholic acid [cytosol] => ADP [cytosol] + H+ [cytosol] + Pi [cytosol] + omega-muricholic acid [extracellular]
   Genes: ABCB11 or ABCC3
   Evidence: PMID 17404808, 19498215

4027. MAR10118
   2 Na+ [extracellular] + omega-muricholic acid [extracellular] => 2 Na+ [cytosol] + omega-muricholic acid [cytosol]
   Genes: SLC10A1
   Evidence: PMID 17404808, 19498215

4028. MAR10103
   ATP [cytosol] + H2O [cytosol] + hyocholic acid [cytosol] => ADP [cytosol] + H+ [cytosol] + Pi [cytosol] + hyocholic acid [extracellular]
   Genes: ABCB11 or ABCC3
   Evidence: PMID 17404808, 19498215

4029. MAR10119
   2 Na+ [extracellular] + hyocholic acid [extracellular] => 2 Na+ [cytosol] + hyocholic acid [cytosol]
   Genes: SLC10A1
   Evidence: PMID 17404808, 19498215

4030. MAR10110
   ATP [cytosol] + H2O [cytosol] + dehydrocholic acid [cytosol] => ADP [cytosol] + H+ [cytosol] + Pi [cytosol] + dehydrocholic acid [extracellular]
   Genes: ABCB11 or ABCC3
   Evidence: PMID 17404808, 19498215

4031. MAR10120
   2 Na+ [extracellular] + dehydrocholic acid [extracellular] => 2 Na+ [cytosol] + dehydrocholic acid [cytosol]
   Genes: SLC10A1
   Evidence: PMID 17404808, 19498215

4032. MAR10125
   ATP [cytosol] + H2O [cytosol] + tauro-hyodeoxycholic acid [cytosol] => ADP [cytosol] + H+ [cytosol] + Pi [cytosol] + tauro-hyodeoxycholic acid [extracellular]
   Genes: ABCB11 or ABCC3
   Evidence: PMID 17404808, 19498215

4033. MAR10127
   2 Na+ [extracellular] + tauro-hyodeoxycholic acid [extracellular] => 2 Na+ [cytosol] + tauro-hyodeoxycholic acid [cytosol]
   Genes: SLC10A1
   Evidence: PMID 17404808, 19498215

Boundary reactions, extracellular, both ways: lathosterol.